One subsystem of 2702.331 (emmamglass/bacterialvaginosis_interactions), a genome-scale metabolic model of Gardnerella vaginalis: 33 reactions and 7 genes.
The model file names no subsystems; reactions are grouped by the subsystem or pathway that their identifiers have in BiGG, VMH, KEGG or MetaCyc, so a group may be only a fragment of its pathway.
Gene identifiers with a prefix, such as gvh:HMPREF9231_0565, appear to be sequence matches in KEGG and can belong to other species.

reaction | equation | compartment | EC | gene rule | PMID
(3R)-3-Hydroxypalmitoyl-[acyl-carrier-protein]:NADP+ oxidoreductase | R-3-hydroxypalmitoyl-acyl-carrierprotein- + NADP + 2 H+ <-> 3-oxohexadecanoyl-acp + NADPH | cytosol | 1.1.1.100, 2.3.1.85, 2.3.1.86 | gvh:HMPREF9231_0565 or dwd:DSCW_59060 or gvg:HMPREF0421_21228 | -
3-oxoacyl-[acyl-carrier-protein] synthase | Myristoyl-ACP + Malonyl-acyl-carrierprotein- <-> CO2 + 3-oxohexadecanoyl-acp + ACP | cytosol | 2.3.1.179, 2.3.1.180, 2.3.1.41 | gvg:HMPREF0421_21228 | -
Acetoacetyl-[Acyl-Carrier Protein] Synthase | Acetyl-ACP + Malonyl-acyl-carrierprotein- <-> CO2 + Acetoacetyl-ACP + ACP | cytosol | 2.3.1.179, 2.3.1.180, 2.3.1.41 | gvg:HMPREF0421_21228 | -
(3R)-3-Hydroxybutanoyl-[acyl-carrier protein]:NADP+ oxidoreductase | (R)-3-Hydroxybutanoyl-[acyl-carrier protein] + NADP <-> Acetoacetyl-ACP + NADPH | cytosol | 1.1.1.100, 2.3.1.85, 2.3.1.86 | gvh:HMPREF9231_0565 or dwd:DSCW_59060 or gvg:HMPREF0421_21228 | -
3-Oxoacyl-[Acyl-Carrier-Protein] Synthase Homolog | hexadecanoyl-acp + H+ + Malonyl-acyl-carrierprotein- <-> 3-Oxostearoyl-[acp] + CO2 + ACP | cytosol | 2.3.1.-, 2.3.1.179, 2.3.1.41 | gvg:HMPREF0421_21228 | -
Beta-Ketoacyl-Acp Synthetase | Dodecanoyl-ACP + Malonyl-acyl-carrierprotein- <-> CO2 + 3-oxotetradecanoyl-acp + ACP | cytosol | 2.3.1.179, 2.3.1.180, 2.3.1.41 | gvg:HMPREF0421_21228 | -
3-Oxo-Meristoyl-[Acyl-Carrier Protein] Reductase | HMA + NADP <-> 3-oxotetradecanoyl-acp + NADPH | cytosol | 1.1.1.100, 2.3.1.85, 2.3.1.86 | gvh:HMPREF9231_0565 or dwd:DSCW_59060 or gvg:HMPREF0421_21228 | -
3-oxo-dodecanoyl-[acyl-carrier protein] synthase | Decanoyl-ACP + Malonyl-acyl-carrierprotein- <-> CO2 + 3-oxododecanoyl-acp + ACP | cytosol | 2.3.1.179, 2.3.1.180, 2.3.1.41 | gvg:HMPREF0421_21228 | -
3-Oxo-Dodecanoyl-[Acyl-Carrier Protein] Reductase | D-3-Hydroxydodecanoyl-[acp] + NADP <-> 3-oxododecanoyl-acp + NADPH | cytosol | 1.1.1.100, 2.3.1.85, 2.3.1.86 | gvh:HMPREF9231_0565 or dwd:DSCW_59060 or gvg:HMPREF0421_21228 | -
FabD | H+ + Malonyl-CoA + ACP <-> CoA + Malonyl-acyl-carrierprotein- | cytosol | 2.3.1.39, 2.3.1.85, 2.3.1.86 | gvg:HMPREF0421_21228 | -
3-oxo-decanoyl-[acyl-carrier protein] synthase | Octanoyl-ACP + Malonyl-acyl-carrierprotein- <-> CO2 + 3-oxodecanoyl-acp + ACP | cytosol | 2.3.1.179, 2.3.1.180, 2.3.1.41 | gvg:HMPREF0421_21228 | -
(3R)-3-Hydroxydecanoyl-[acyl-carrier-protein]:NADP+ oxidoreductase | (R)-3-Hydroxydecanoyl-[acyl-carrier protein] + NADP <-> 3-oxodecanoyl-acp + NADPH + H+ | cytosol | 1.1.1.100, 2.3.1.85, 2.3.1.86 | gvh:HMPREF9231_0565 or dwd:DSCW_59060 or gvg:HMPREF0421_21228 | -
3-oxoacyl-[acyl-carrier-protein] synthase III, beta-ketoacyl-ACP synthase III / 3-ketoacyl-acyl carrier protein synthase III (KAS III) | Acetyl-CoA + ACP <-> CoA + Acetyl-ACP | cytosol | 2.3.1.179, 2.3.1.180, 2.3.1.38 | gvg:HMPREF0421_21228 | -
3-oxo-hexanoyl-[acyl-carrier protein] synthase | Butyryl-ACP + Malonyl-acyl-carrierprotein- <-> CO2 + 3-Oxohexanoyl-[acp] + ACP | cytosol | 2.3.1.179, 2.3.1.180, 2.3.1.41 | gvg:HMPREF0421_21228 | -
3-Hydroxyhexanoyl-[Acyl-Carrier Protein] Reductase | D-3-Hydroxyhexanoyl-[acp] + NADP <-> 3-Oxohexanoyl-[acp] + NADPH | cytosol | 1.1.1.100, 2.3.1.85, 2.3.1.86 | gvh:HMPREF9231_0565 or dwd:DSCW_59060 or gvg:HMPREF0421_21228 | -
3-oxo-octanoyl-[acyl-carrier protein] synthase | H+ + Hexanoyl-ACP + Malonyl-acyl-carrierprotein- <-> CO2 + 3-oxooctanoyl-acp + ACP | cytosol | 2.3.1.179, 2.3.1.180, 2.3.1.41 | gvg:HMPREF0421_21228 | -
(3R)-3-Hydroxyoctanoyl-[acyl-carrier-protein]:NADP+ oxidoreductase | (R)-3-Hydroxyoctanoyl-[acyl-carrier protein] + NADP <-> 3-oxooctanoyl-acp + NADPH + H+ | cytosol | 1.1.1.100, 2.3.1.85, 2.3.1.86 | gvh:HMPREF9231_0565 or dwd:DSCW_59060 or gvg:HMPREF0421_21228 | -
Acyl-Coenzyme A Ligase | Palmitate + ATP + CoA -> Palmitoyl-CoA + PPi + AMP + H+ | cytosol | 6.2.1.3 | gvg:HMPREF0421_20805 or gvh:HMPREF9231_0620 or gvh:HMPREF9231_0834 | -
ACCOACr | ATP + Acetyl-CoA + H2CO3 -> Malonyl-CoA + ADP + Phosphate + H+ | cytosol | 6.4.1.2 | gvg:HMPREF0421_21230 | -
Trans Dodec-2-Enoyl-[Acp] Reductase | Dodecanoyl-ACP + NAD <-> (2E)-Dodecenoyl-[acp] + NADH + 2 H+ | cytosol | 1.3.1.9, 2.3.1.86 | gvg:HMPREF0421_21228 | -
Fatty-Acid Synthase | D-3-Hydroxydodecanoyl-[acp] <-> H2O + (2E)-Dodecenoyl-[acp] | cytosol | 2.3.1.85, 2.3.1.86, 4.2.1.58 | gvg:HMPREF0421_21228 | -
2enoyl-acp reductase (c10:0) | Decanoyl-ACP + NAD <-> (2E)-Decenoyl-[acp] + NADH + 2 H+ | cytosol | 1.3.1.9, 2.3.1.86 | gvg:HMPREF0421_21228 | -
Fatty-Acid Synthase | (R)-3-Hydroxydecanoyl-[acyl-carrier protein] <-> H2O + H+ + (2E)-Decenoyl-[acp] | cytosol | 2.3.1.85, 2.3.1.86, 4.2.1.58 | gvg:HMPREF0421_21228 | -
Fatty-Acid Synthase | (R)-3-Hydroxyoctanoyl-[acyl-carrier protein] <-> (2E)-Octenoyl-[acp] + H2O | cytosol | 2.3.1.85, 2.3.1.86, 4.2.1.58 | gvg:HMPREF0421_21228 | -
Trans Oct-2-Enoyl-[Acp] Reductase | Octanoyl-ACP + NAD <-> NADH + H+ + (2E)-Octenoyl-[acp] | cytosol | 1.3.1.9, 2.3.1.86 | gvg:HMPREF0421_21228 | -
Fatty-Acid Synthase | HMA <-> (2E)-Tetradecenoyl-[acp] + H2O | cytosol | 2.3.1.85, 2.3.1.86, 4.2.1.59 | gvg:HMPREF0421_21228 | -
C-acyltransferase(decarboxylating, oxoacyl- and enoyl-reducing) | NAD + Myristoyl-ACP <-> NADH + 2 H+ + (2E)-Tetradecenoyl-[acp] | cytosol | 1.3.1.9, 2.3.1.86 | gvg:HMPREF0421_21228 | -
2enoyl-acp reductase (c16:0) | NAD + hexadecanoyl-acp <-> (2E)-Hexadecenoyl-[acp] + NADH + H+ | cytosol | 1.3.1.9, 2.3.1.86 | gvg:HMPREF0421_21228 | -
Fatty-Acid Synthase | 2 H+ + R-3-hydroxypalmitoyl-acyl-carrierprotein- <-> H2O + (2E)-Hexadecenoyl-[acp] | cytosol | 2.3.1.85, 2.3.1.86, 4.2.1.61 | gvg:HMPREF0421_21228 | -
Trans Hex-2-Enoyl-[Acp]-Reductase | Hexanoyl-ACP + NAD <-> (2E)-Hexenoyl-[acp] + NADH + H+ | cytosol | 1.3.1.9, 2.3.1.86 | gvg:HMPREF0421_21228 | -
Fatty-Acid Synthase | D-3-Hydroxyhexanoyl-[acp] <-> H2O + (2E)-Hexenoyl-[acp] | cytosol | 2.3.1.85, 2.3.1.86, 4.2.1.58 | gvg:HMPREF0421_21228 | -
2enoyl-acp reductase (c4:0) | Butyryl-ACP + NAD <-> But-2-enoyl-[acyl-carrier protein] + NADH + 2 H+ | cytosol | 1.3.1.9, 2.3.1.86 | gvg:HMPREF0421_21228 | -
Crotonoyl-[Acyl-Carrier-Protein] Hydratase | (R)-3-Hydroxybutanoyl-[acyl-carrier protein] <-> H2O + But-2-enoyl-[acyl-carrier protein] | cytosol | 4.2.1.58 | gvg:HMPREF0421_21228 | -

Subsystem: Fatty acid biosynthesis